Metabolic pathways - Stieleria neptunia (part 5 of 7)
KEGG pathway snep01100
Organism: Stieleria neptunia (Prokaryotes > Bacteria > Planctomycetota > Stieleria)
Projected from a reference pathway through KEGG orthologs, so not all of it need apply to this organism.

[Further reactions]
  Glyoxylate + L-Glutamate <=> 2-Oxoglutarate + Glycine. Glycine + 2-Oxoglutarate <=> Glyoxylate + L-Glutamate (R00372, EC 2.6.1.44). Catalysed by alanine-glyoxylate transaminase / serine-glyoxylate transaminase / serine-pyruvate transaminase: pucG.
  Glyoxylate <=> Glycine. L-Alanine + Glyoxylate <=> Pyruvate + Glycine (R00369, EC 2.6.1.44). Catalysed by alanine-glyoxylate transaminase / serine-glyoxylate transaminase / serine-pyruvate transaminase: pucG.
  Uridine <=> alpha-D-Ribose 1-phosphate. Uridine + Orthophosphate <=> Uracil + alpha-D-Ribose 1-phosphate (R01876, EC 2.4.2.2). Catalysed by pyrimidine-nucleoside phosphorylase: pdp (Enr13x_15110).
  D-Ribulose 1-phosphate <=> Glycerone phosphate. D-Ribulose 1-phosphate <=> Glycerone phosphate + Glycolaldehyde (R12696, EC 4.1.2.17, 4.1.2.-). Catalysed by L-fuculose-phosphate aldolase: mtnB (Enr13x_16640); ribulose 1-phosphate aldolase: fucA (Enr13x_06310).
  Demethylmenaquinol <=> Menaquinol. Demethylmenaquinol + S-Adenosyl-L-methionine <=> Menaquinol + S-Adenosyl-L-homocysteine (R09736, EC 2.1.1.163). Catalysed by demethylmenaquinone methyltransferase / 2-methoxy-6-polyprenyl-1,4-benzoquinol methylase: ubiE_2 (Enr13x_35090), ubiE_5 (Enr13x_48500).
  4-Hydroxybenzoate + all-trans-Polyprenyl diphosphate <=> 4-Hydroxy-3-polyprenylbenzoate. all-trans-Polyprenyl diphosphate + 4-Hydroxybenzoate <=> 4-Hydroxy-3-polyprenylbenzoate + Diphosphate (R05000, EC 2.5.1.39). Catalysed by 4-hydroxybenzoate polyprenyltransferase: ubiA (Enr13x_48480).
  4-Hydroxy-3-polyprenylbenzoate <=> 2-Polyprenylphenol. 2-Polyprenylphenol + CO2 <=> 4-Hydroxy-3-polyprenylbenzoate (R04985, EC 4.1.1.98). Catalysed by 4-hydroxy-3-polyprenylbenzoate decarboxylase: Enr13x_00310; flavin prenyltransferase: Enr13x_48490.
  2-Methoxy-6-all-trans-polyprenyl-1,4-benzoquinol <=> 5-Methoxy-2-methyl-3-(all-trans-polyprenyl)benzene-1,4-diol. S-Adenosyl-L-methionine + 2-Methoxy-6-all-trans-polyprenyl-1,4-benzoquinol <=> S-Adenosyl-L-homocysteine + 5-Methoxy-2-methyl-3-(all-trans-polyprenyl)benzene-1,4-diol (R09737, EC 2.1.1.201). Catalysed by demethylmenaquinone methyltransferase / 2-methoxy-6-polyprenyl-1,4-benzoquinol methylase: ubiE_2, ubiE_5.
  Xylitol <=> D-Xylulose. Xylitol + NAD+ <=> D-Xylulose + NADH + H+ (R01896, EC 1.1.1.14). Catalysed by L-iditol 2-dehydrogenase: Enr13x_00860, gutB_2 (Enr13x_61910), tdh_2 (Enr13x_75310).
  D-Xylulose <=> D-Xylulose 5-phosphate. ATP + D-Xylulose <=> ADP + D-Xylulose 5-phosphate (R01639, EC 2.7.1.17). Catalysed by xylulokinase: xylB_1 (Enr13x_15020).
  Cob(II)yrinate a,c diamide <=> Adenosyl cobyrinate a,c diamide. 2 ATP + 2 Cob(II)yrinate a,c diamide + [Reduced NADPH---hemoprotein reductase] <=> 2 Triphosphate + 2 Adenosyl cobyrinate a,c diamide + [Oxidized NADPH---hemoprotein reductase] (R12184, EC 2.5.1.17). Catalysed by cob(I)alamin adenosyltransferase: yvqK (Enr13x_69280).
  Tetracycline <=> Chlortetracycline. Tetracycline + FADH2 + Cl- + Oxygen + H+ <=> Chlortetracycline + FAD + 2 H2O (R11478, EC 1.14.19.49). Catalysed by tetracycline 7-halogenase / FADH2 O2-dependent halogenase: Enr13x_29450.
  Phenylacetic acid <=> Phenylacetyl-CoA. ATP + Phenylacetic acid + CoA <=> AMP + Diphosphate + Phenylacetyl-CoA (R02539, EC 6.2.1.30). Catalysed by phenylacetate-CoA ligase: paaK (Enr13x_71350).
  5-Carboxy-2-pentenoyl-CoA <=> (3S)-3-Hydroxyadipyl-CoA. 5-Carboxy-2-pentenoyl-CoA + H2O <=> (3S)-3-Hydroxyadipyl-CoA (R06942, EC 4.2.1.17). Catalysed by 3-hydroxyacyl-CoA dehydrogenase / enoyl-CoA hydratase / 3-hydroxybutyryl-CoA epimerase: fadJ; 3-hydroxyacyl-CoA dehydrogenase / enoyl-CoA hydratase / 3-hydroxybutyryl-CoA epimerase / enoyl-CoA isomerase: fadB.
  (3S)-3-Hydroxyadipyl-CoA <=> 3-Oxoadipyl-CoA. (3S)-3-Hydroxyadipyl-CoA + NAD+ <=> 3-Oxoadipyl-CoA + NADH + H+ (R06941, EC 1.1.1.35). Catalysed by 3-hydroxyacyl-CoA dehydrogenase / enoyl-CoA hydratase / 3-hydroxybutyryl-CoA epimerase: fadJ; 3-hydroxyacyl-CoA dehydrogenase / enoyl-CoA hydratase / 3-hydroxybutyryl-CoA epimerase / enoyl-CoA isomerase: fadB.
  3-Oxoadipyl-CoA <=> Succinyl-CoA. Succinyl-CoA + Acetyl-CoA <=> CoA + 3-Oxoadipyl-CoA (R00829, EC 2.3.1.16). Catalysed by acetyl-CoA acyltransferase: phbA.
  (Z)-But-2-ene-1,2,3-tricarboxylate <=> (2S,3R)-3-Hydroxybutane-1,2,3-tricarboxylate. (2S,3R)-3-Hydroxybutane-1,2,3-tricarboxylate <=> (Z)-But-2-ene-1,2,3-tricarboxylate + H2O (R04425, EC 4.2.1.99). Catalysed by aconitate hydratase A / 2-methylisocitrate dehydratase: acn.
  L-Leucine <=> 4-Methyl-2-oxopentanoate. L-Leucine + 2-Oxoglutarate <=> 4-Methyl-2-oxopentanoate + L-Glutamate (R01090, EC 2.6.1.42). Catalysed by branched-chain amino acid aminotransferase: ilvE.
  Oxaloacetate <=> Phosphoenolpyruvate. ATP + Oxaloacetate <=> ADP + Phosphoenolpyruvate + CO2 (R00341, EC 4.1.1.49). Catalysed by phosphoenolpyruvate carboxykinase (ATP): pckA (Enr13x_76770).
  GDP-mannose <=> GDP-L-galactose (R00889, EC 5.1.3.18). Catalysed by GDP-D-mannose 3', 5'-epimerase: gerKI (Enr13x_38810).
  Isopenicillin N <=> Penicillin N (R04147, EC 5.1.1.17). Catalysed by isopenicillin-N epimerase: cefD (Enr13x_47230).
  CO2 <=> Formylmethanofuran. Formylmethanofuran + 2 Oxidized ferredoxin + H2O <=> Methanofuran + 2 Reduced ferredoxin + CO2 + 2 H+ (R03015, EC 1.2.7.12). Catalysed by formylmethanofuran dehydrogenase subunit A: fhcA (Enr13x_27240); formylmethanofuran dehydrogenase subunit C: fhcC (Enr13x_27220).
  Formylmethanofuran <=> 5-Formyl-5,6,7,8-tetrahydromethanopterin. Formylmethanofuran + 5,6,7,8-Tetrahydromethanopterin <=> Methanofuran + 5-Formyl-5,6,7,8-tetrahydromethanopterin (R03390, EC 2.3.1.101). Catalysed by formylmethanofuran--tetrahydromethanopterin N-formyltransferase: fhcD (Enr13x_27230).
  5-Formyl-5,6,7,8-tetrahydromethanopterin <=> 5,10-Methenyltetrahydromethanopterin. 5,10-Methenyltetrahydromethanopterin + H2O <=> 5-Formyl-5,6,7,8-tetrahydromethanopterin + H+ (R03464, EC 3.5.4.27). Catalysed by methenyltetrahydromethanopterin cyclohydrolase: mch (Enr13x_45510).
  Anthraniloyl-CoA <=> 2-Methylquinolin-4-ol. Anthraniloyl-CoA + 2 Malonyl-CoA <=> 2-Methylquinolin-4-ol + 3 CO2 + 3 CoA (R12049, EC 2.3.1.-). Catalysed by acyl carrier protein: acpP_1 (Enr13x_18030), acpP_3 (Enr13x_63120), acpP_4 (Enr13x_78050).
  Indoleglycerol phosphate <=> Indole. Indoleglycerol phosphate <=> Indole + D-Glyceraldehyde 3-phosphate (R02340, EC 4.2.1.20). Catalysed by tryptophan synthase alpha chain: trpA; tryptophan synthase beta chain: trpB.
  Nitric oxide <=> Nitrous oxide. 2 Nitric oxide + 2 Ferrocytochrome c + 2 H+ <=> Nitrous oxide + 2 Ferricytochrome c + H2O (R00294, EC 1.7.2.5). Catalysed by nitric oxide reductase subunit B: norB (Enr13x_69730).
  Acetate <=> Acetyl-CoA. ATP + Acetate + CoA <=> AMP + Diphosphate + Acetyl-CoA (R00235, EC 6.2.1.1). Catalysed by acetyl-CoA synthetase: acsA (Enr13x_46590).
  L-Gulonate <=> L-Gulono-1,4-lactone. L-Gulono-1,4-lactone + H2O <=> L-Gulonate (R02933, EC 3.1.1.17). Catalysed by gluconolactonase: gnl_2 (Enr13x_29610), gnl_3 (Enr13x_64230).
  5,10-Methylenetetrahydrofolate <=> 5-Methyltetrahydrofolate. 5-Methyltetrahydrofolate + NAD+ <=> 5,10-Methylenetetrahydrofolate + NADH + H+ (R07168, EC 1.5.1.54). Catalysed by methylenetetrahydrofolate reductase (NADH): metF (Enr13x_18170).
  2-Oxo-3-hydroxy-4-phosphobutanoate <=> O-Phospho-4-hydroxy-L-threonine. O-Phospho-4-hydroxy-L-threonine + 2-Oxoglutarate <=> 2-Oxo-3-hydroxy-4-phosphobutanoate + L-Glutamate (R05085, EC 2.6.1.52). Catalysed by phosphoserine aminotransferase: serC.
  3-Amino-2-oxopropyl phosphate <=> Pyridoxine phosphate. 3-Amino-2-oxopropyl phosphate + 1-Deoxy-D-xylulose 5-phosphate <=> Pyridoxine phosphate + Orthophosphate + 2 H2O (R05838, EC 2.6.99.2). Catalysed by pyridoxine 5-phosphate synthase: pdxJ (Enr13x_29090).
  Pyridoxine phosphate <=> Pyridoxal phosphate. Pyridoxine phosphate + Oxygen <=> Hydrogen peroxide + Pyridoxal phosphate (R00278, EC 1.4.3.5). Catalysed by pyridoxamine 5'-phosphate oxidase: Enr13x_03330, pdxH_1 (Enr13x_57780), pdxH_2 (Enr13x_76600).
  IMP <=> Inosine. IMP + H2O <=> Inosine + Orthophosphate (R01126, EC 3.1.3.5). Catalysed by 5'/3'-nucleotidase: surE_1, surE_2.
  AMP <=> Adenosine. AMP + H2O <=> Adenosine + Orthophosphate (R00183, EC 3.1.3.5). Catalysed by 5'/3'-nucleotidase: surE_1, surE_2.
  Inosine <=> Hypoxanthine. Inosine + Orthophosphate <=> Hypoxanthine + alpha-D-Ribose 1-phosphate (R01863, EC 2.4.2.1). Catalysed by purine-nucleoside phosphorylase: punA_1, punA_2.
  Thiamin monophosphate <=> Thiamine. Thiamin monophosphate + H2O <=> Thiamine + Orthophosphate (R02135, EC 3.1.3.100). Catalysed by ribosome biogenesis GTPase / thiamine phosphate phosphatase: rsgA (Enr13x_46600).
  2-trans,6-trans-Farnesal <=> Farnesoic acid. 2-trans,6-trans-Farnesal + NAD+ + H2O <=> Farnesoic acid + NADH + H+ (R08146, EC 1.2.1.3). Catalysed by aldehyde dehydrogenase (NAD+): aldA, puuC.
  L-Threonine <=> 2-Oxobutanoate. L-Threonine <=> 2-Oxobutanoate + Ammonia (R00996, EC 4.3.1.19). Catalysed by threonine dehydratase: tdcB (Enr13x_28860).
  7,8-Dihydroneopterin 3'-triphosphate <=> 6-Pyruvoyltetrahydropterin. 7,8-Dihydroneopterin 3'-triphosphate <=> 6-Pyruvoyltetrahydropterin + Triphosphate (R04286, EC 4.2.3.12). Catalysed by 6-pyruvoyltetrahydropterin/6-carboxytetrahydropterin synthase: Enr13x_52800, queD.
  D-Fructose 6-phosphate <=> D-Glucosamine 6-phosphate. L-Glutamine + D-Fructose 6-phosphate <=> L-Glutamate + D-Glucosamine 6-phosphate (R00768, EC 2.6.1.16). Catalysed by glutamine---fructose-6-phosphate transaminase (isomerizing): glmS (Enr13x_64980).
  N-Acetyl-alpha-D-glucosamine 1-phosphate <=> UDP-N-acetyl-alpha-D-glucosamine. UTP + N-Acetyl-alpha-D-glucosamine 1-phosphate <=> Diphosphate + UDP-N-acetyl-alpha-D-glucosamine (R00416, EC 2.7.7.23). Catalysed by UDP-N-acetylglucosamine pyrophosphorylase: glmU_1 (Enr13x_18280).
  UDP-N-acetyl-3-(1-carboxyvinyl)-D-glucosamine <=> UDP-N-acetylmuramate. UDP-N-acetylmuramate + NAD+ <=> UDP-N-acetyl-3-(1-carboxyvinyl)-D-glucosamine + NADH + H+ (R03191, EC 1.3.1.98). Catalysed by UDP-N-acetylmuramate dehydrogenase: murB (Enr13x_03270).
  UDP-N-acetyl-3-(1-carboxyvinyl)-D-glucosamine <=> UDP-N-acetylmuramate. UDP-N-acetylmuramate + NADP+ <=> UDP-N-acetyl-3-(1-carboxyvinyl)-D-glucosamine + NADPH + H+ (R03192, EC 1.3.1.98). Catalysed by UDP-N-acetylmuramate dehydrogenase: murB.
  Ammonia <=> L-Glutamine. ATP + L-Glutamate + Ammonia <=> ADP + Orthophosphate + L-Glutamine (R00253, EC 6.3.1.2). Catalysed by glutamine synthetase: Enr13x_08140, glnII (Enr13x_73080).
  (2R)-O-Phospho-3-sulfolactate <=> (2R)-3-Sulfolactate. (2R)-O-Phospho-3-sulfolactate + H2O <=> (2R)-3-Sulfolactate + Orthophosphate (R05789, EC 3.1.3.71). Catalysed by 2-phosphosulfolactate phosphatase: comB (Enr13x_17450).
  (2R)-3-Sulfolactate <=> 3-Sulfopyruvate. (2R)-3-Sulfolactate + NAD+ <=> 3-Sulfopyruvate + NADH + H+ (R07136, EC 1.1.1.37). Catalysed by malate dehydrogenase: mdh.
  L-Tyrosine <=> 3-(4-Hydroxyphenyl)pyruvate. L-Tyrosine + 2-Oxoglutarate <=> 3-(4-Hydroxyphenyl)pyruvate + L-Glutamate (R00734, EC 2.6.1.57, 2.6.1.9). Catalysed by histidinol-phosphate aminotransferase: hisC; aromatic-amino-acid transaminase: aspC_3.
  3-Oxopropanoate <=> Acetyl-CoA. 3-Oxopropanoate + CoA + NAD+ <=> Acetyl-CoA + CO2 + NADH + H+ (R00705, EC 1.2.1.18, 1.2.1.27). Catalysed by malonate-semialdehyde dehydrogenase (acetylating) / methylmalonate-semialdehyde dehydrogenase: mmsA (Enr13x_70140).
  3-Oxopropanoate <=> Acetyl-CoA. 3-Oxopropanoate + CoA + NADP+ <=> Acetyl-CoA + CO2 + NADPH + H+ (R00706, EC 1.2.1.18). Catalysed by malonate-semialdehyde dehydrogenase (acetylating) / methylmalonate-semialdehyde dehydrogenase: mmsA.
  O-Phospho-L-homoserine <=> L-Threonine. O-Phospho-L-homoserine + H2O <=> L-Threonine + Orthophosphate (R01466, EC 4.2.3.1). Catalysed by threonine synthase: thrC (Enr13x_72530).
  Dihydroceramide <=> N-Acylsphingosine. Dihydroceramide + 2 Ferrocytochrome b5 + Oxygen + 2 H+ <=> N-Acylsphingosine + 2 Ferricytochrome b5 + 2 H2O (R06519, EC 1.14.19.17). Catalysed by sphingolipid 4-desaturase/C4-monooxygenase: Enr13x_36280.
  2-Oxocyclohexane-1-carbonyl-CoA <=> Pimeloyl-CoA. 2-Oxocyclohexane-1-carbonyl-CoA + H2O <=> Pimeloyl-CoA (R05592, EC 3.1.2.-). Catalysed by 2-ketocyclohexanecarboxyl-CoA hydrolase: menB (Enr13x_48970).
  L-Xylulose 5-phosphate <=> L-Ribulose 5-phosphate. L-Ribulose 5-phosphate <=> L-Xylulose 5-phosphate (R03244, EC 5.1.3.22). Catalysed by L-ribulose-5-phosphate 3-epimerase: Enr13x_77170.
  L-Serine <=> Pyruvate. L-Serine <=> Pyruvate + Ammonia (R00220, EC 4.3.1.17, 4.3.1.19). Catalysed by L-serine dehydratase: sdaA (Enr13x_48730); threonine dehydratase: tdcB.
  3-Aminopropanal <=> beta-Alanine. 3-Aminopropanal + NAD+ + H2O <=> beta-Alanine + NADH + H+ (R00904, EC 1.2.1.3). Catalysed by aldehyde dehydrogenase (NAD+): aldA, puuC.
  8-Amino-7-(carboxyamino)nonanoate <=> Dethiobiotin. 8-Amino-7-(carboxyamino)nonanoate + ATP <=> Dethiobiotin + ADP + Orthophosphate (R12934, EC 6.3.3.3). Catalysed by dethiobiotin synthetase: bioD1.
  L-Glutamate + L-Cysteine <=> gamma-L-Glutamyl-L-cysteine. ATP + L-Glutamate + L-Cysteine <=> ADP + Orthophosphate + gamma-L-Glutamyl-L-cysteine (R00894, EC 6.3.2.2). Catalysed by glutamate---cysteine ligase / carboxylate-amine ligase: ybdK_1 (Enr13x_26450), ybdK_2 (Enr13x_54570), ybdK_3 (Enr13x_70540).
  L-Histidine <=> Hercynine. L-Histidine + 3 S-Adenosyl-L-methionine + H+ <=> Hercynine + 3 S-Adenosyl-L-homocysteine (R01169, EC 2.1.1.44). Catalysed by L-histidine Nalpha-methyltransferase: egtD (Enr13x_49190).
  UDP-N-acetyl-alpha-D-glucosamine <=> UDP-N-acetyl-2-amino-2-deoxy-D-glucuronate. UDP-N-acetyl-alpha-D-glucosamine + 2 NAD+ + H2O <=> UDP-N-acetyl-2-amino-2-deoxy-D-glucuronate + 2 NADH + 2 H+ (R00421, EC 1.1.1.136). Catalysed by UDP-N-acetyl-D-glucosamine dehydrogenase: wbpA (Enr13x_64830).
  UDP-N-acetyl-2-amino-2-deoxy-D-glucuronate <=> UDP-2-acetamido-2-deoxy-alpha-D-ribo-hex-3-uluronate. UDP-N-acetyl-2-amino-2-deoxy-D-glucuronate + NAD+ <=> UDP-2-acetamido-2-deoxy-alpha-D-ribo-hex-3-uluronate + NADH + H+ (R10140, EC 1.1.1.335). Catalysed by UDP-N-acetyl-2-amino-2-deoxyglucuronate dehydrogenase: afr_2 (Enr13x_24690).
  Decaprenol phosphate + UDP-N-acetyl-D-glucosamine <=> GlcNAc-pyrophosphoryldecaprenol. UDP-N-acetyl-D-glucosamine + Decaprenol phosphate <=> UMP + GlcNAc-pyrophosphoryldecaprenol (R12075, EC 2.7.8.35). Catalysed by UDP-GlcNAc:undecaprenyl-phosphate/decaprenyl-phosphate GlcNAc-1-phosphate transferase: Enr13x_27710, Enr13x_40800.
  1D-myo-Inositol 3-phosphate <=> myo-Inositol. 1D-myo-Inositol 3-phosphate + H2O <=> myo-Inositol + Orthophosphate (R01187, EC 3.1.3.25). Catalysed by myo-inositol-1(or 4)-monophosphatase: suhB_1 (Enr13x_18100), suhB_2 (Enr13x_60180).
  N4-Acetylaminobutanal <=> 4-Acetamidobutanoate. N4-Acetylaminobutanal + NAD+ + H2O <=> 4-Acetamidobutanoate + NADH + H+ (R05050, EC 1.2.1.3). Catalysed by aldehyde dehydrogenase (NAD+): aldA, puuC.
  D-Ribulose 5-phosphate + Formaldehyde <=> D-arabino-Hex-3-ulose 6-phosphate (R05338, EC 4.1.2.43). Catalysed by 3-hexulose-6-phosphate synthase: hxlA (Enr13x_00850).
  cis,cis-Muconate <=> (S)-5-Oxo-2,5-dihydrofuran-2-acetate (R06989, EC 5.5.1.1). Catalysed by muconate cycloisomerase: menC (Enr13x_54670).
  1-Acyl-sn-glycerol 3-phosphate <=> Phosphatidate. Phosphatidate + CoA <=> 1-Acyl-sn-glycerol 3-phosphate + Acyl-CoA (R02241, EC 2.3.1.51). Catalysed by 1-acyl-sn-glycerol-3-phosphate acyltransferase: Enr13x_12300.
  Monodechloroaminopyrrolnitrin <=> Aminopyrrolnitrin. Monodechloroaminopyrrolnitrin + FADH2 + Cl- + Oxygen + H+ <=> Aminopyrrolnitrin + FAD + 2 H2O (R11106, EC 1.14.19.-). Catalysed by tetracycline 7-halogenase / FADH2 O2-dependent halogenase: Enr13x_29450.
  (S)-1-Pyrroline-5-carboxylate <=> L-Proline. L-Proline + NAD+ <=> (S)-1-Pyrroline-5-carboxylate + NADH + H+ (R01248, EC 1.5.1.2). Catalysed by pyrroline-5-carboxylate reductase: proC.
  N(alpha)-Acetyl-L-2,4-diaminobutyrate <=> L-2,4-Diaminobutanoate. N(alpha)-Acetyl-L-2,4-diaminobutyrate + H2O <=> L-2,4-Diaminobutanoate + Acetate (R09801, EC 3.5.1.125). Catalysed by N2-acetyl-L-2,4-diaminobutanoate deacetylase: Enr13x_21910.
  Prephenate <=> L-Arogenate. Oxaloacetate + L-Arogenate <=> L-Aspartate + Prephenate (R01731, EC 2.6.1.57). Catalysed by aromatic-amino-acid transaminase: aspC_3.
  alpha-D-Glucose 6-phosphate <=> D-Glucose 1-phosphate. D-Glucose 1-phosphate <=> alpha-D-Glucose 6-phosphate (R00959, EC 5.4.2.2). Catalysed by phosphoglucomutase: pgcA.
  Fe-coproporphyrin III <=> Heme. Fe-coproporphyrin III + 2 S-Adenosyl-L-methionine <=> Heme + 2 CO2 + 2 5'-Deoxyadenosine + 2 L-Methionine (R12002, EC 1.3.98.6). Catalysed by AdoMet-dependent heme synthase: albA (Enr13x_57910).
  L-Arogenate <=> L-Phenylalanine. L-Arogenate <=> L-Phenylalanine + H2O + CO2 (R00691, EC 4.2.1.51). Catalysed by chorismate mutase / prephenate dehydratase: pheA.
  UDP-glucuronate <=> UDP-D-xylose. UDP-glucuronate <=> UDP-D-xylose + CO2 (R01384, EC 4.1.1.35). Catalysed by UDP-glucuronate decarboxylase: Enr13x_41720.
  myo-Inositol <=> D-Glucuronate. myo-Inositol + Oxygen <=> D-Glucuronate + H2O (R01184, EC 1.13.99.1). Catalysed by inositol oxygenase: Enr13x_58740.
  Nitrite <=> Ammonia. Ammonia + 2 H2O + 6 Oxidized ferredoxin <=> Nitrite + 6 Reduced ferredoxin + 6 H+ (R00790, EC 1.7.7.1). Catalysed by ferredoxin-nitrite reductase: sir_2 (Enr13x_62680).
  Thiosulfate <=> Tetrathionate. 2 Thiosulfate + 2 Ferricytochrome c <=> Tetrathionate + 2 Ferrocytochrome c (R00029, EC 1.8.2.2). Catalysed by thiosulfate dehydrogenase: Enr13x_14180.
  UDP-N-acetyl-alpha-D-glucosamine <=> UDP-N-acetyl-D-mannosamine (R00420, EC 5.1.3.14). Catalysed by UDP-N-acetylglucosamine 2-epimerase (non-hydrolysing): wbpI (Enr13x_29910), wecB (Enr13x_46970).
  Hexadecanoic acid <=> Palmitoyl-CoA. ATP + Hexadecanoic acid + CoA <=> AMP + Palmitoyl-CoA + Diphosphate (R01280, EC 6.2.1.3). Catalysed by long-chain-fatty-acid---CoA ligase: lcfB_2 (Enr13x_33520), lcfB_5 (Enr13x_49130).
  Ubiquinone + NADH + H+ => Ubiquinol + NAD+. Ubiquinone + NADH + H+ + 4 H+ <=> Ubiquinol + NAD+ + 4 H+ (R11945, EC 7.1.1.2). Catalysed by NADH-quinone oxidoreductase subunit A: ndhC (Enr13x_22680); NADH-quinone oxidoreductase subunit B: nqo6 (Enr13x_22690); NADH-quinone oxidoreductase subunit C: nqo5 (Enr13x_22700); NADH-quinone oxidoreductase subunit D: ndhH (Enr13x_22710); NADH-quinone oxidoreductase subunit F: hndC_1 (Enr13x_16420); NADH-quinone oxidoreductase subunit H: nuoH (Enr13x_22720); NADH-quinone oxidoreductase subunit I: nuoI (Enr13x_22730); NADH-quinone oxidoreductase subunit J: Enr13x_22740; NADH-quinone oxidoreductase subunit L: nuoL (Enr13x_22760); NADH-quinone oxidoreductase subunit M: ndhD1_1 (Enr13x_19400), ndhD1_2 (Enr13x_22770); NADH-quinone oxidoreductase subunit N: nuoN (Enr13x_22780); NAD(P)H-quinone oxidoreductase subunit 4L: nuoK (Enr13x_22750); bidirectional [NiFe] hydrogenase diaphorase subunit: hndA (Enr13x_57700); bidirectional [NiFe] hydrogenase diaphorase subunit: hndC_2 (Enr13x_57710); bidirectional [NiFe] hydrogenase diaphorase subunit: hndD (Enr13x_57720).
  D-Ribose 5-phosphate <=> 5-Phospho-alpha-D-ribose 1-diphosphate. ATP + D-Ribose 5-phosphate <=> AMP + 5-Phospho-alpha-D-ribose 1-diphosphate (R01049, EC 2.7.6.1). Catalysed by ribose-phosphate pyrophosphokinase: prs (Enr13x_18270).
  2-Oxoadipate <=> Glutaryl-CoA. 2-Oxoadipate + CoA + NAD+ <=> Glutaryl-CoA + CO2 + NADH + H+ (R01933, EC 1.2.1.-). Catalysed by dihydrolipoyl dehydrogenase: lpd, lpdA; 2-oxoglutarate dehydrogenase E2 component (dihydrolipoamide succinyltransferase): sucB.
  Malonyl-[acyl-carrier protein] + Hexadecanoyl-[acp] <=> 3-Oxostearoyl-[acp]. Hexadecanoyl-[acp] + Malonyl-[acyl-carrier protein] <=> 3-Oxostearoyl-[acp] + Acyl-carrier protein + CO2 (R07762, EC 2.3.1.179, 2.3.1.41). Catalysed by 3-oxoacyl-[acyl-carrier-protein] synthase I: Enr13x_55150; 3-oxoacyl-[acyl-carrier-protein] synthase II: fabF_1, fabF_2, fabF_3, fabF_4, fabF_5.
  3-Oxostearoyl-[acp] <=> (3R)-3-Hydroxyoctadecanoyl-[acyl-carrier protein]. 3-Oxostearoyl-[acp] + NADPH + H+ <=> (3R)-3-Hydroxyoctadecanoyl-[acyl-carrier protein] + NADP+ (R07763, EC 1.1.1.100). Catalysed by 3-oxoacyl-[acyl-carrier protein] reductase: fabG_1, fabG_2, fabG_5, fabG_6, fabG_8, fabG_9, fabG_10, fabG_12.
  (3R)-3-Hydroxyoctadecanoyl-[acyl-carrier protein] <=> (2E)-Octadecenoyl-[acp]. (3R)-3-Hydroxyoctadecanoyl-[acyl-carrier protein] <=> (2E)-Octadecenoyl-[acp] + H2O (R07764, EC 2.3.1.-, 4.2.1.-). Catalysed by 3-hydroxyacyl-[acyl-carrier-protein] dehydratase: fabZ_1, fabZ_2, fabZ_3, fabZ_4.
  (2E)-Octadecenoyl-[acp] <=> Octadecanoyl-[acyl-carrier protein]. (2E)-Octadecenoyl-[acp] + NADH + H+ <=> Octadecanoyl-[acyl-carrier protein] + NAD+ (R07765, EC 1.3.1.9). Catalysed by enoyl-[acyl-carrier protein] reductase I: fabI_1, fabI_2.
  Octanoic acid <=> [Lipoyl-carrier protein E2]-N6-octanoyl-L-lysine. ATP + Octanoic acid + Lipoyl-carrier protein E2 <=> [Lipoyl-carrier protein E2]-N6-octanoyl-L-lysine + AMP + Diphosphate (R12429, EC 6.3.1.20). Catalysed by lipoate---protein ligase: lplA (Enr13x_14690).
  CoA <=> Acyl-carrier protein. CoA + Apo-[acyl-carrier protein] <=> Adenosine 3',5'-bisphosphate + Acyl-carrier protein (R01625, EC 2.7.8.7, 2.7.8.-). Catalysed by holo-[acyl-carrier protein] synthase: acpS (Enr13x_52680); 4'-phosphopantetheinyl transferase: sfp (Enr13x_25250).
  (S)-3-Hydroxybutanoyl-CoA <=> (R)-3-Hydroxybutanoyl-CoA (R03276, EC 5.1.2.3). Catalysed by 3-hydroxyacyl-CoA dehydrogenase / enoyl-CoA hydratase / 3-hydroxybutyryl-CoA epimerase: fadJ; 3-hydroxyacyl-CoA dehydrogenase / enoyl-CoA hydratase / 3-hydroxybutyryl-CoA epimerase / enoyl-CoA isomerase: fadB.
  (R)-3-Hydroxybutanoyl-CoA <=> Poly-beta-hydroxybutyrate. n (R)-3-Hydroxybutanoyl-CoA <=> Poly-beta-hydroxybutyrate + n CoA (R04254, EC 2.3.1.304). Catalysed by poly[(R)-3-hydroxyalkanoate] polymerase subunit PhaC: phbC_1 (Enr13x_12770), phbC_2 (Enr13x_12860).
  3-Oxopropanoate <=> beta-Alanine. beta-Alanine + 2-Oxoglutarate <=> 3-Oxopropanoate + L-Glutamate (R00908, EC 2.6.1.19). Catalysed by 4-aminobutyrate aminotransferase: gabT.
  Propanoyl-CoA <=> Propanoyl phosphate. Propanoyl-CoA + Orthophosphate <=> Propanoyl phosphate + CoA (R00921, EC 2.3.1.8). Catalysed by phosphate acetyltransferase: pta; putative phosphotransacetylase: pduL.
  Propanoyl-CoA <=> 2-Methylacetoacetyl-CoA. Propanoyl-CoA + Acetyl-CoA <=> CoA + 2-Methylacetoacetyl-CoA (R00927, EC 2.3.1.16). Catalysed by acetyl-CoA acyltransferase: phbA.
  Propanoyl-CoA <=> Succinyl-CoA. Propanoyl-CoA + Succinate <=> Succinyl-CoA + Propanoate (R11773, EC 2.8.3.27). Catalysed by propionyl-CoA:succinyl-CoA transferase: scpC (Enr13x_68890).
  2,5-Dichloro-4-oxohex-2-enedioate <=> 2,5-Dichloro-carboxymethylenebut-2-en-4-olide. 2,5-Dichloro-carboxymethylenebut-2-en-4-olide + H2O <=> 2,5-Dichloro-4-oxohex-2-enedioate (R06835, EC 3.1.1.45). Catalysed by carboxymethylenebutenolidase: Enr13x_16170.
  Fumarate <=> L-Aspartate. L-Aspartate <=> Fumarate + Ammonia (R00490, EC 4.3.1.1). Catalysed by aspartate ammonia-lyase: aspA (Enr13x_05090).
  L-Glutamate <=> L-Glutamine. L-Glutamine + H2O <=> L-Glutamate + Ammonia (R00256, EC 3.5.1.2, 6.3.5.5). Catalysed by carbamoyl-phosphate synthase large subunit: carB; carbamoyl-phosphate synthase small subunit: carA; phosphoribosylformylglycinamidine synthase subunit PurQ / glutaminase: purQ.
  2-Oxoglutaramate <=> 2-Oxoglutarate. 2-Oxoglutaramate + H2O <=> 2-Oxoglutarate + Ammonia (R00269, EC 3.5.1.3). Catalysed by omega-amidase: Enr13x_15310.
  2-Oxoglutarate <=> L-Glutamate. 2 L-Glutamate + NADP+ <=> L-Glutamine + 2-Oxoglutarate + NADPH + H+ (R00114, EC 1.4.1.13). Catalysed by glutamate synthase (NADPH) large chain: gltB_2; glutamate synthase (NADPH) small chain: preT, gltD, gltB_1.
  L-Glutamate <=> (S)-1-Pyrroline-5-carboxylate. (S)-1-Pyrroline-5-carboxylate + NAD+ + 2 H2O <=> L-Glutamate + NADH + H+ (R00707, EC 1.2.1.88). Catalysed by RHH-type transcriptional regulator, proline utilization regulon repressor / proline dehydrogenase / delta 1-pyrroline-5-carboxylate dehydrogenase: putA.
  2-Oxoglutarate <=> L-Glutamate. L-Glutamate + NAD+ + H2O <=> 2-Oxoglutarate + Ammonia + NADH + H+ (R00243, EC 1.4.1.3). Catalysed by glutamate dehydrogenase (NAD(P)+): gdhA_1, gdhA_2, gdhA_4.
  L-erythro-4-Hydroxyglutamate <=> L-1-Pyrroline-3-hydroxy-5-carboxylate. L-1-Pyrroline-3-hydroxy-5-carboxylate + NAD+ + 2 H2O <=> L-erythro-4-Hydroxyglutamate + NADH + H+ (R04444, EC 1.2.1.88). Catalysed by RHH-type transcriptional regulator, proline utilization regulon repressor / proline dehydrogenase / delta 1-pyrroline-5-carboxylate dehydrogenase: putA.
  L-erythro-4-Hydroxyglutamate <=> L-1-Pyrroline-3-hydroxy-5-carboxylate. L-1-Pyrroline-3-hydroxy-5-carboxylate + NADP+ + 2 H2O <=> L-erythro-4-Hydroxyglutamate + NADPH + H+ (R04445, EC 1.2.1.88). Catalysed by RHH-type transcriptional regulator, proline utilization regulon repressor / proline dehydrogenase / delta 1-pyrroline-5-carboxylate dehydrogenase: putA.
  L-erythro-4-Hydroxyglutamate <=> L-4-Hydroxyglutamate semialdehyde. L-erythro-4-Hydroxyglutamate + NADH + H+ <=> L-4-Hydroxyglutamate semialdehyde + NAD+ + H2O (R05051, EC 1.2.1.88). Catalysed by RHH-type transcriptional regulator, proline utilization regulon repressor / proline dehydrogenase / delta 1-pyrroline-5-carboxylate dehydrogenase: putA.
  (4R)-4-Hydroxy-2-oxoglutarate <=> L-erythro-4-Hydroxyglutamate. D-Aspartate + (4R)-4-Hydroxy-2-oxoglutarate <=> Oxaloacetate + L-erythro-4-Hydroxyglutamate (R05053, EC 2.6.1.21). Catalysed by D-alanine transaminase: dat (Enr13x_47990).
  Glyoxylate <=> Glycolate. Glycolate + Acceptor <=> Glyoxylate + Reduced acceptor (R00476, EC 1.1.99.14). Catalysed by glycolate dehydrogenase FAD-linked subunit: Enr13x_51420; glycolate dehydrogenase FAD-binding subunit: Enr13x_51430; glycolate dehydrogenase iron-sulfur subunit: lutA_2.
  L-Serine + Glyoxylate <=> Glycine + Hydroxypyruvate. L-Serine + Pyruvate <=> Hydroxypyruvate + L-Alanine (R00585, EC 2.6.1.51). Catalysed by alanine-glyoxylate transaminase / serine-glyoxylate transaminase / serine-pyruvate transaminase: pucG.
  Hydroxypyruvate <=> 2-Hydroxy-3-oxopropanoate (R01394, EC 5.3.1.22). Catalysed by hydroxypyruvate isomerase: hyi_2 (Enr13x_38300), hyi_3 (Enr13x_78120).
  Glycine <=> L-Threonine. L-Threonine <=> Glycine + Acetaldehyde (R00751, EC 4.1.2.48). Catalysed by threonine aldolase: ltaE (Enr13x_29500).
  Acetate <=> Acetyl adenylate. ATP + Acetate <=> Diphosphate + Acetyl adenylate (R00316, EC 6.2.1.1). Catalysed by acetyl-CoA synthetase: acsA.
  Acetyl adenylate <=> Acetyl-CoA. Acetyl adenylate + CoA <=> AMP + Acetyl-CoA (R00236, EC 6.2.1.1). Catalysed by acetyl-CoA synthetase: acsA.
  Acetaldehyde <=> Acetate. Acetaldehyde + NAD+ + H2O <=> Acetate + NADH + H+ (R00710, EC 1.2.1.3). Catalysed by aldehyde dehydrogenase (NAD+): aldA, puuC.
  alpha-D-Ribose 1,2-cyclic phosphate 5-phosphate <=> D-Ribose 1,5-bisphosphate. alpha-D-Ribose 1,2-cyclic phosphate 5-phosphate + H2O <=> D-Ribose 1,5-bisphosphate (R10205, EC 3.1.4.55). Catalysed by phosphoribosyl 1,2-cyclic phosphate phosphodiesterase: phnP (Enr13x_39690).
  (S)-Lactate <=> (R)-Lactate (R01450, EC 5.1.2.1). Catalysed by lactate racemase: Enr13x_10320.
  Acetyl phosphate <=> Acetate. Acetyl phosphate + H2O <=> Acetate + Orthophosphate (R00317, EC 3.6.1.7). Catalysed by acylphosphatase: acyP (Enr13x_58280).
  Pyruvate <=> (S)-Lactate. (S)-Lactate + NAD+ <=> Pyruvate + NADH + H+ (R00703, EC 1.1.1.27). Catalysed by L-lactate dehydrogenase: ldh_1 (Enr13x_16650).
  Pyruvate <=> D-Alanine. D-Alanine + 2-Oxoglutarate <=> Pyruvate + D-Glutamate (R01148, EC 2.6.1.21). Catalysed by D-alanine transaminase: dat.
  D-Alanine <=> D-Alanyl-D-alanine. ATP + 2 D-Alanine <=> ADP + Orthophosphate + D-Alanyl-D-alanine (R01150, EC 6.3.2.4). Catalysed by D-alanine-D-alanine ligase: Enr13x_17520.
  Pyruvate <=> D-Alanine. D-Amino acid + Pyruvate <=> 2-Oxo acid + D-Alanine (R01344, EC 2.6.1.21). Catalysed by D-alanine transaminase: dat.
  L-Cysteine + [Enzyme]-cysteine <=> [Enzyme]-S-sulfanylcysteine. [Enzyme]-cysteine + L-Cysteine <=> [Enzyme]-S-sulfanylcysteine + L-Alanine (R07460, EC 2.8.1.7). Catalysed by cysteine desulfurase: iscS_1 (Enr13x_24760), iscS_2 (Enr13x_61970), nifS (Enr13x_79040).
  Phosphoenolpyruvate <=> Pyruvate. Nucleoside triphosphate + Pyruvate <=> NDP + Phosphoenolpyruvate (R02320, EC 2.7.1.40). Catalysed by pyruvate kinase: pyk_1, pyk_2.
  Oxaloacetate <=> L-Aspartate. L-Aspartate + H2O + Oxygen <=> Oxaloacetate + Ammonia + Hydrogen peroxide (R00357, EC 1.4.3.16). Catalysed by L-aspartate oxidase: nadB.
  Oxaloacetate <=> Pyruvate. Oxaloacetate + 2 Sodium cation <=> Pyruvate + CO2 + 2 Sodium cation (R12212, EC 7.2.4.2). Catalysed by carboxybiotin decarboxylase: gcdB_1 (Enr13x_02230), gcdB_2 (Enr13x_12950).
  Glycine <=> N,N-Dimethylglycine. 2 S-Adenosyl-L-methionine + Glycine <=> 2 S-Adenosyl-L-homocysteine + N,N-Dimethylglycine (R10060, EC 2.1.1.156). Catalysed by glycine/sarcosine N-methyltransferase: Enr13x_26360.
  Glyoxylate <=> Glycolate. Glycolate + NAD+ <=> Glyoxylate + NADH + H+ (R00717, EC 1.1.1.26). Catalysed by glyoxylate reductase: Enr13x_29440.
  2-Oxoglutarate <=> Succinyl-CoA. 2-Oxoglutarate + CoA + NAD+ <=> Succinyl-CoA + CO2 + NADH + H+ (R08549, EC 1.2.1.105). Catalysed by 2-oxoglutarate dehydrogenase E1 component: sucA; dihydrolipoyl dehydrogenase: lpd, lpdA; 2-oxoglutarate dehydrogenase E2 component (dihydrolipoamide succinyltransferase): sucB.
  D-Glutamate <=> D-Glutamine. D-Glutamine + H2O <=> D-Glutamate + Ammonia (R01579, EC 3.5.1.2). Catalysed by phosphoribosylformylglycinamidine synthase subunit PurQ / glutaminase: purQ.
  Succinate semialdehyde <=> 2,4-Dihydroxyhept-2-enedioate. Succinate semialdehyde + Pyruvate <=> 2,4-Dihydroxyhept-2-enedioate (R01647, EC 4.1.2.52). Catalysed by 4-hydroxy-2-oxoheptanedioate aldolase: garL (Enr13x_06820), rhmA (Enr13x_26430).
